PlantCoreMetabolism v1.3.0 (Toepfer-Lab/Anatomical_Constraints_C4): phenylalaninebiosynthesisII
Organism: an organism or community that the file does not name
3 reactions.

- Chorismate => Prephenate in the plastid. CHORISMATEMUT-RXN:Chorismate mutase (EC 5.4.99.5), no gene assigned.
- Prephenate + L-Glutamate => 2-KETOGLUTARATE + CPD-659 in the plastid. PREPHENATE-TRANSAMINE-RXN:glutamate-prephenate aminotransferase (EC 2.6.1.79), no gene assigned.
- CPD-659 + H+ => L-Phenylalanine + H2O + CARBON-DIOXIDE in the plastid. CARBOXYCYCLOHEXADIENYL-DEHYDRATASE-RXN:Carboxycyclohexadienyl dehydratase (EC 4.2.1.91), no gene assigned.